Riboflavin metabolism - Winmispira thermophila DSM 6578
KEGG pathway stq00740
Organism: Winmispira thermophila DSM 6578 (Prokaryotes > Bacteria > Spirochaetota > Winmispira)
Projected from a reference pathway through KEGG orthologs, so not all of it need apply to this organism.
Class: Metabolism > Metabolism of cofactors and vitamins

Riboflavin biosynthesis, plants and bacteria, GTP => riboflavin/FMN/FAD (module M00125, partly present)
1. GTP => 2,5-Diamino-6-(5-phospho-D-ribosylamino)pyrimidin-4(3H)-one. GTP + 4 H2O <=> Formate + 2,5-Diamino-6-(5-phospho-D-ribosylamino)pyrimidin-4(3H)-one + 2 Orthophosphate (R00425, EC 3.5.4.25). Catalysed by 3,4-dihydroxy 2-butanone 4-phosphate synthase / GTP cyclohydrolase II: Spith_0467.
2. 2,5-Diamino-6-(5-phospho-D-ribosylamino)pyrimidin-4(3H)-one => 5-Amino-6-(5'-phosphoribosylamino)uracil. 2,5-Diamino-6-(5-phospho-D-ribosylamino)pyrimidin-4(3H)-one + H2O <=> 5-Amino-6-(5'-phosphoribosylamino)uracil + Ammonia (R03459, EC 3.5.4.26). Catalysed by diaminohydroxyphosphoribosylaminopyrimidine deaminase / 5-amino-6-(5-phosphoribosylamino)uracil reductase: Spith_0465.
3. 5-Amino-6-(5'-phosphoribosylamino)uracil => 5-Amino-6-(5'-phospho-D-ribitylamino)uracil. 5-Amino-6-(5'-phospho-D-ribitylamino)uracil + NADP+ <=> 5-Amino-6-(5'-phosphoribosylamino)uracil + NADPH + H+ (R03458, EC 1.1.1.193). Catalysed by diaminohydroxyphosphoribosylaminopyrimidine deaminase / 5-amino-6-(5-phosphoribosylamino)uracil reductase: Spith_0465.
4. 5-Amino-6-(5'-phospho-D-ribitylamino)uracil => 5-Amino-6-(1-D-ribitylamino)uracil. Reaction R07280. No gene is listed for this step.
5. New starting compound: D-Ribulose 5-phosphate => L-3,4-Dihydroxybutan-2-one 4-phosphate. D-Ribulose 5-phosphate <=> L-3,4-Dihydroxybutan-2-one 4-phosphate + Formate (R07281, EC 4.1.99.12). Catalysed by 3,4-dihydroxy 2-butanone 4-phosphate synthase / GTP cyclohydrolase II: Spith_0467.
6. 5-Amino-6-(1-D-ribitylamino)uracil + L-3,4-Dihydroxybutan-2-one 4-phosphate => 6,7-Dimethyl-8-(D-ribityl)lumazine. 5-Amino-6-(1-D-ribitylamino)uracil + L-3,4-Dihydroxybutan-2-one 4-phosphate <=> 6,7-Dimethyl-8-(D-ribityl)lumazine + 2 H2O + Orthophosphate (R04457, EC 2.5.1.78). Catalysed by 6,7-dimethyl-8-ribityllumazine synthase: Spith_0468.
7. 6,7-Dimethyl-8-(D-ribityl)lumazine => Riboflavin. 2 6,7-Dimethyl-8-(D-ribityl)lumazine <=> Riboflavin + 5-Amino-6-(1-D-ribitylamino)uracil (R00066, EC 2.5.1.9). Catalysed by riboflavin synthase: Spith_0466.
8. Riboflavin => FMN. ATP + Riboflavin <=> ADP + FMN (R00549, EC 2.7.1.26). Catalysed by riboflavin kinase / FMN adenylyltransferase: Spith_1144.
9. FMN => FAD. ATP + FMN <=> Diphosphate + FAD (R00161, EC 2.7.7.2). Catalysed by riboflavin kinase / FMN adenylyltransferase: Spith_1144.

Further reactions
  Dimethylallyl diphosphate => Dimethylallyl phosphate. Dimethylallyl diphosphate + H2O <=> Dimethylallyl phosphate + Orthophosphate (R12896, EC 3.6.1.-). Catalysed by ADP-ribose diphosphatase: Spith_2127.
